DHQTi (BioSystemsUM/BioISO): Glycolysis/Gluconeogenesis
Organism: Escherichia coli str. K-12 substr. MG1655
22 reactions and 33 genes.

- D-Glycerate 2-phosphate ⇌ H2O + Phosphoenolpyruvate in the cytoplasm. enolase (EC 4.2.1.11), encoded by eno.
- ADP + H+ + Phosphoenolpyruvate → ATP + Pyruvate in the cytoplasm. pyruvate kinase (EC 2.7.1.40), encoded by pykA or pykF.
- Coenzyme A + Nicotinamide adenine dinucleotide + Pyruvate → Acetyl-CoA + CO2 + Nicotinamide adenine dinucleotide - reduced in the cytoplasm. pyruvate dehydrogenase (EC 1.2.1, 1.2.1.51, 1.2.4.1), encoded by aceE and aceF and lpd.
- ATP + H2O + Pyruvate → AMP + 2 H+ + Phosphoenolpyruvate + Phosphate in the cytoplasm. phosphoenolpyruvate synthase (EC 2.7.9.2), encoded by ppsA.
- D-Glucose 1-phosphate + H2O → D-Glucose + Phosphate in the periplasm. Glucose-1-phosphatase (EC 3.1.3.10), encoded by agp.
- D-Glycerate 2-phosphate ⇌ 3-Phospho-D-glycerate in the cytoplasm. phosphoglycerate mutase (EC 5.4.2.1), encoded by gpmM or ytjC or gpmA.
- 3-Phospho-D-glycerate + ATP ⇌ 3-Phospho-D-glyceroyl phosphate + ADP in the cytoplasm. phosphoglycerate kinase (EC 2.7.2.3), encoded by pgk.
- Glyceraldehyde 3-phosphate + Nicotinamide adenine dinucleotide + Phosphate ⇌ 3-Phospho-D-glyceroyl phosphate + H+ + Nicotinamide adenine dinucleotide - reduced in the cytoplasm. glyceraldehyde-3-phosphate dehydrogenase (EC 1.2.1.12), encoded by gapA.
- D-Fructose 6-phosphate ⇌ Dihydroxyacetone + Glyceraldehyde 3-phosphate in the cytoplasm. fructose 6-phosphate aldolase (EC 4.1.2), encoded by fsaA or fsaB.
- D-Fructose 1,6-bisphosphate ⇌ Dihydroxyacetone phosphate + Glyceraldehyde 3-phosphate in the cytoplasm. fructose-bisphosphate aldolase (EC 4.1.2.13), encoded by fbaB or ydjI or fbaA.
- Dihydroxyacetone phosphate ⇌ Glyceraldehyde 3-phosphate in the cytoplasm. triose-phosphate isomerase (EC 5.3.1.1), encoded by tpiA.
- D-Fructose 1,6-bisphosphate + H2O → D-Fructose 6-phosphate + Phosphate in the cytoplasm. fructose-bisphosphatase (EC 3.1.3.11), encoded by glpX or fbp or yggF.
- ATP + D-Fructose 6-phosphate → ADP + D-Fructose 1,6-bisphosphate + H+ in the cytoplasm. phosphofructokinase (EC 2.7.1.11), encoded by pfkA or pfkB.
- D-Glucose 6-phosphate ⇌ D-Fructose 6-phosphate in the cytoplasm. glucose-6-phosphate isomerase (EC 5.3.1.9), encoded by pgi.
- D-Glucose 6-phosphate + H2O → D-Glucose + Phosphate in the cytoplasm. glucose-6-phosphate phosphatase (EC 3.1.3.9), encoded by ybiV.
- ATP + D-Glucose → ADP + D-Glucose 6-phosphate + H+ in the cytoplasm. hexokinase (D-glucose:ATP) (EC 2.7.1.1), encoded by glk.
- Glycogen → branching glycogen in the cytoplasm. 1,4-alpha-glucan branching enzyme (glycogen -> bglycogen) (EC 2.4.1.18), encoded by glgB.
- branching glycogen + Phosphate → D-Glucose 1-phosphate in the cytoplasm. glycogen phosphorylase (EC 2.4.1.1), encoded by malP or glgP.
- ATP + D-Glucose 1-phosphate + H+ → ADPglucose + Diphosphate in the cytoplasm. glucose-1-phosphate adenylyltransferase (EC 2.7.7.27), encoded by glgC.
- ADPglucose → ADP + Glycogen + H+ in the cytoplasm. glycogen synthase (ADPGlc) (EC 2.4.1.21), encoded by glgA.
- Glycogen + Phosphate → D-Glucose 1-phosphate in the cytoplasm. glycogen phosphorylase (EC 2.4.1.1), encoded by glgP or malP.
- branching glycogen → Glycogen in the cytoplasm. glycogen debranching enzyme (bglycogen -> glycogen) (EC 2.4.1.18), encoded by glgX.